Valine, leucine, and isoleucine metabolism in an organism or community that the file does not name
Subsystem of SRR9206245.asm1 (Gibbons-Lab/2021_microbiome_course_data), a genome-scale metabolic model of an organism or community that the file does not name. It holds 22 reactions and 23 genes.
The model file names no subsystems; reactions are grouped by the subsystem or pathway that their identifiers have in BiGG, VMH, KEGG or MetaCyc, so a group may be only a fragment of its pathway.

- L-Alanine + (S)-Methylmalonate semialdehyde <=> L-3-Amino-isobutanoate + Pyruvate in the cytosol. L 3 aminoisobutyrate transaminase, encoded by k141_30_97.
- 2-Oxobutanoate + H+ + Pyruvate => (S)-2-Aceto-2-hydroxybutanoate + CO2 in the cytosol. 2-aceto-2-hydroxybutanoate synthase (EC 2.2.1.6), encoded by k141_104_61 or k141_44_143 or k141_64_38 or (k141_104_61 and k141_78_168) or (k141_44_143 and k141_78_168). Rhea 27654, 27655; KEGG R08648; MetaNetX MNXR95260.
- (S)-2-Aceto-2-hydroxybutanoate + H+ + NADPH <=> (R)-2,3-Dihydroxy-3-methylpentanoate + NADP+ in the cytosol. Ketol-acid reductoisomerase (2-Acetolactate) (EC 1.1.1.86), encoded by k141_44_140. Rhea 13493, 13494; MetaNetX MNXR100902.
- (R)-2,3-Dihydroxy-3-methylpentanoate => (S)-3-Methyl-2-oxopentanoate + H2O in the cytosol. Dihydroxy-acid dehydratase (2,3-dihydroxy-3-methylpentanoate) (EC 4.2.1.9), encoded by k141_44_144. Rhea 27694, 27695; KEGG R05070; MetaNetX MNXR97359.
- 2-Oxoglutarate + L-Isoleucine <=> (S)-3-Methyl-2-oxopentanoate + L-Glutamate in the cytosol. Isoleucine transaminase (EC 2.6.1.42), encoded by k141_33_253. Rhea 24801, 24802; KEGG R02199; MetaNetX MNXR96228.
- 2-Oxoglutarate + L-Leucine <=> 4-Methyl-2-oxopentanoate + L-Glutamate in the cytosol. Leucine transaminase (EC 2.6.1.42, 2.6.1.6, 2.6.1.67), encoded by k141_33_253. Rhea 18321, 18322; KEGG R01090; MetaNetX MNXR96229.
- 4-Methyl-2-oxopentanoate + L-Glutamate => 2-Oxoglutarate + L-Leucine in the cytosol. Leucine transaminase (irreversible) (EC 2.6.1.42, 2.6.1.6, 2.6.1.67), encoded by k141_33_212. Rhea 18321, 18322; KEGG R01090; MetaNetX MNXR96229.
- 2-Oxoglutarate + L-Valine <=> 3-Methyl-2-oxobutanoate + L-Glutamate in the cytosol. Valine transaminase (EC 2.6.1.42, 2.6.1.6), encoded by k141_33_253 or k141_94_41. Rhea 24813, 24814; KEGG R01214; MetaNetX MNXR96230.
- 3-Methyl-2-oxobutanoate + Acetyl-CoA + H2O => 3-Carboxy-3-hydroxy-4-methylpentanoate + CoA + H+ in the cytosol. 2-isopropylmalate synthase (EC 2.3.3.13), encoded by k141_66_2 or k141_66_5. Rhea 21524, 21525; KEGG R01213; MetaNetX MNXR100879.
- 2-Isopropylmaleate + H2O <=> 3-Carboxy-3-hydroxy-4-methylpentanoate in the cytosol. 2-isopropylmalate hydratase (EC 4.2.1.33), encoded by k141_66_3 or k141_66_4 or (k141_66_3 and k141_66_4). Rhea 16293, 16294; KEGG R03968; MetaNetX MNXR100826.
- 3-Methyl-2-oxobutanoate + L-Alanine <=> Pyruvate + L-Valine in the cytosol. Valine-pyruvate aminotransferase (EC 2.6.1.66), encoded by k141_79_23 or k141_98_85. Rhea 22912, 22913; KEGG R01215; MetaNetX MNXR105217.
- H+ + 2 Pyruvate => (S)-2-Acetolactate + CO2 in the cytosol. Acetolactate synthase (EC 2.2.1.6), encoded by k141_104_61 or k141_44_143 or k141_64_38 or (k141_104_61 and k141_78_168) or (k141_44_143 and k141_78_168). Rhea 25249, 25250; KEGG R00226; MetaNetX MNXR95271.
- (R)-2,3-Dihydroxy-3-methylbutanoate + NADP+ <=> (S)-2-Acetolactate + H+ + NADPH in the cytosol. Ketol-acid reductoisomerase (2,3-dihydroxy-3-methylbutanoate) (EC 1.1.1.383, 1.1.1.86), encoded by k141_44_140. Rhea 22068, 22069; KEGG R04439; MetaNetX MNXR97523.
- (R)-2,3-Dihydroxy-3-methylbutanoate => 3-Methyl-2-oxobutanoate + H2O in the cytosol. Dihydroxy-acid dehydratase (2,3-dihydroxy-3-methylbutanoate) (EC 4.2.1.9), encoded by k141_44_144. Rhea 24809, 24810; KEGG R04441; MetaNetX MNXR97358.
- 2 methylbutyraldehyde + NADH <=> H+ + Isobutanol + NAD+ in the cytosol. IBHH, encoded by k141_98_31.
- 3-Carboxy-2-hydroxy-4-methylpentanoate + NAD+ => 3-Carboxy-4-methyl-2-oxopentanoate + H+ + NADH in the cytosol. 3-isopropylmalate dehydrogenase (EC 1.1.1.85), encoded by k141_44_136 or k141_66_6. Rhea 10892, 10893; KEGG R04426; MetaNetX MNXR100878.
- 3-Carboxy-4-methyl-2-oxopentanoate + H+ => 4-Methyl-2-oxopentanoate + CO2 in the cytosol. 2-Oxo-4-methyl-3-carboxypentanoate decarboxylation (EC 1.1.1.85), encoded by k141_44_136 or k141_66_6 (can also be spontaneous). Rhea 25078, 25079; KEGG R01652; MetaNetX MNXR102180.
- 3-Carboxy-2-hydroxy-4-methylpentanoate <=> 2-Isopropylmaleate + H2O in the cytosol. 3-isopropylmalate dehydratase (EC 4.2.1.33), encoded by k141_66_3 or k141_66_4 or (k141_66_3 and k141_66_4). Rhea 10676, 10677; KEGG R04001; MetaNetX MNXR100827.
- 3-Methylbutanoic acid + ATP + CoA => AMP + Isovaleryl-CoA + Diphosphate in the cytosol. Isovaleryl CoA synthetase, encoded by k141_3_366.
- FAD + 2-methylbutanoyl-CoA => Trans-2-Methylbut-2-enoyl-CoA + FADH2 + 4 H+ in the cytosol. MB2CFO, encoded by k141_104_50.
- L-Threonine => 2-Oxobutanoate + Ammonium in the cytosol. L-threonine deaminase (EC 4.3.1.19), encoded by k141_44_143 or k141_64_19 or k141_78_88. Rhea 22108, 22109; KEGG R00996; MetaNetX MNXR104714.
- 2-Oxobutanoate + Hydroxy ethyl Thiamin diphosphate => (S)-2-Aceto-2-hydroxybutanoate + Thiamine diphosphate in the cytosol. Isoleucine biosynthesi step i, encoded by k141_44_143. MetaNetX MNXR105294.

Genes: k141_30_97, k141_104_61, k141_44_143, k141_64_38, k141_78_168, k141_44_144, k141_98_31, k141_33_253, k141_44_136, k141_66_6, k141_66_3, k141_66_4, k141_66_2, k141_66_5, k141_3_366, k141_44_140, k141_33_212, k141_104_50, k141_64_19, k141_78_88, k141_94_41, k141_79_23, k141_98_85